Organism: Rattus norvegicus
Category: Metabolic

## Steps
1. NADH + Dihydroxyacetone phosphate + Hydrogen Ion => NAD + Glycerol 3-phosphate; catalysed by Glycerol-3-phosphate dehydrogenase [NAD(+)], cytoplasmic (Gpd1l)
2. Decanoyl-CoA + Glycerol 3-phosphate => Coenzyme A + LPA(10:0/0:0); catalysed by Glycerol-3-phosphate acyltransferase 2, mitochondrial (Gpat2)
3. Transport: LPA(10:0/0:0) [Mitochondrial Outer Membrane] => LPA(10:0/0:0) [Endoplasmic Reticulum Membrane]
4. Anteisoheptadecanoyl-CoA + LPA(10:0/0:0) => Coenzyme A + PA(10:0/a-17:0); catalysed by 1-acylglycerol-3-phosphate O-acyltransferase 1
5. PA(10:0/a-17:0) + Water => DG(10:0/a-17:0/0:0) + Phosphate; catalysed by Lipin 2
6. Isononadecanoyl-CoA + DG(10:0/a-17:0/0:0) => Coenzyme A + TG(10:0/a-17:0/i-19:0); catalysed by Diacylglycerol O-acyltransferase (Dgat1)

## Linked pathways
Glycolysis via Dihydroxyacetone phosphate

## Proteins
Glycerol-3-phosphate dehydrogenase [NAD(+)] (Gpd1l, D3ZAP9); Glycerol-3-phosphate acyltransferase 2, mitochondrial (Gpat2, D3ZI76); 1-acylglycerol-3-phosphate O-acyltransferase 1; Lipin 2; Diacylglycerol O-acyltransferase 1 (Dgat1, Q9ERM3)

## Metabolites
Anteisoheptadecanoyl-CoA; Coenzyme A; DG(10:0/a-17:0/0:0); Decanoyl-CoA; Dihydroxyacetone phosphate; Glycerol 3-phosphate; Hydrogen Ion; Isononadecanoyl-CoA; LPA(10:0/0:0); NAD; NADH; PA(10:0/a-17:0); Phosphate; TG(10:0/a-17:0/i-19:0); Water

## Description
A triglyceride (TG, triacylglycerol, TAG, or triacylglyceride) is an ester derived from glycerol and three fatty acids. Triglycerides are the main constituents of body fat in humans and other animals, as well as vegetable fat. They are also present in the blood to enable the bidirectional transference of adipose fat and blood glucose from the liver, and are a major component of human skin oils (Wikipedia). De novo biosynthesis of triglycerides is also known as the phosphatidic acid pathway, and it is mainly associated with the liver and adipose tissue. All membrane-localized enzymes are coloured dark green in the image. First, dihydroxyacetone phosphate (or glycerone phosphate) from glycolysis is used by the cytosolic enzyme glycerol-3-phosphate dehydrogenase [NAD(+)] to synthesize sn-glycerol 3-phosphate. Second, the mitochondrial outer membrane enzyme glycerol-3-phosphate acyltransferase esterifies an acyl-group to the sn-1 position of sn-glycerol 3-phosphate to form 1-acyl-sn-glycerol 3-phosphate (lysophosphatidic acid or LPA). The next three steps are localized to the endoplasmic reticulum membrane. The enzyme 1-acyl-sn-glycerol-3-phosphate acyltransferase converts LPA into phosphatidic acid (1,2-diacyl-sn-glycerol 3-phosphate) by esterifying an acyl-group to the sn-2 position of the glycerol backbone. Next, magnesium-dependent phosphatidate phosphatase catalyzes the conversion of phosphatidic acid into diacylglycerol. Last, the enzyme diacylglycerol O-acyltransferase synthesizes triacylglycerol from diacylglycerol and a fatty acyl-CoA.

Pathway: De Novo Triacylglycerol Biosynthesis TG(10:0/a-17:0/i-19:0) (SMP0105108, PW106149)